Valine, leucine, and isoleucine metabolism in Fusobacterium sp 4 8
Subsystem of AGORA2 Fusobacterium sp 4 8, a genome-scale metabolic model of Fusobacterium sp 4 8, version 2.01. It holds 10 reactions and 8 genes.

1. acyl-CoA dehydrogenase (Isobutiryl-CoA) (ACOADH2), EC 1.3.8.1
   2 isobutyryl-CoA(4-) + O2 -> 2 2-Methylprop-2-enoyl-CoA + 2 H2O  (cytosol)
   Genes: 469607.5.peg.1651 or 469607.5.peg.940 or 469607.5.peg.1884

2. 3 hydroxyisobutyrate dehydrogenase (HIBD), EC 1.1.1.31
   3-hydroxy-2-methylpropanoate + NAD+ -> 2-methyl-3-oxopropanoate + H+ + NADH  (cytosol)
   Genes: 469607.5.peg.994

3. Isoleucine Transaminase (ILETA), EC 2.6.1.42
   2-Oxoglutarate + L-isoleucine <-> 3-methyl-2-oxopentanoate + L-glutamate  (cytosol)

4. 2-oxoisovalerate dehydrogenase (acylating; 3-methyl-2-oxopentanoate) (OIVD3), EC 1.2.1.25
   3-methyl-2-oxopentanoate + CoA + NAD+ -> 2-methylbutanoyl-CoA(4-) + CO2 + NADH  (cytosol)

5. (S)-2-methylbutanoyl-CoA:oxygen 2,3-oxidoreductase (ACOAD20), EC 1.3.8.1
   2 2-methylbutanoyl-CoA(4-) + O2 -> 2 2-methylcrotonoyl-CoA(4-) + 2 H2O  (cytosol)
   Genes: 469607.5.peg.1651 or 469607.5.peg.940 or 469607.5.peg.1884

6. Leucine Transaminase (LEUTA), EC 2.6.1.42, 2.6.1.6, 2.6.1.67
   2-Oxoglutarate + L-leucine <-> 4-methyl-2-oxopentanoate + L-glutamate  (cytosol)

7. 2-oxoisovalerate dehydrogenase (acylating; 4-methyl-2-oxopentaoate) (OIVD1r), EC 1.2.1.25
   4-methyl-2-oxopentanoate + CoA + NAD+ <-> CO2 + Isovaleryl-CoA + NADH  (cytosol)

8. 2-Methylacetyl-CoA thiolase (MACCOAT), EC 2.3.1.16
   2-methylacetoacetyl-CoA(4-) + CoA -> Acetyl-CoA + Propanoyl-CoA  (cytosol)
   Genes: 469607.5.peg.1511

9. methylmalonate-semialdehyde dehydrogenase (propanol) (MMSAD2), EC 1.2.1.27
   CoA + NAD+ + Propanal -> H+ + NADH + Propanoyl-CoA  (cytosol)
   Genes: 469607.5.peg.374

10. 3-oxoacid CoA-transferase (Succinyl-CoA: acetoacetate) (OCOAT1r), EC 2.8.3.5
   Acetoacetate + Succinyl-CoA <-> Acetoacetyl-CoA + Succinate  (cytosol)
   Genes: 469607.5.peg.350 and 469607.5.peg.349